AAA028N15Balanced (celawson87/reverseEcology): Purine conversions|pyrimidine conversions
Organism: an organism or community that the file does not name
9 reactions and 1 gene.

reaction | equation | compartment | EC | gene rule | PMID
ATP:nucleoside-diphosphate phosphatransferase | ATP + dUDP ⇌ ADP + dUTP | cytoplasm | 2.7.4.6 | kb|g.236167.CDS.907 | -
ATP:nucleoside-diphosphate phosphatransferase | ATP + UDP ⇌ ADP + UTP | cytoplasm | 2.7.4.6 | kb|g.236167.CDS.907 | -
ATP:nucleoside-diphosphate phosphatransferase | ATP + dADP ⇌ ADP + dATP | cytoplasm | 2.7.4.6 | kb|g.236167.CDS.907 | -
ATP:nucleoside-diphosphate phosphatransferase | ATP + CDP ⇌ ADP + CTP | cytoplasm | 2.7.4.6 | kb|g.236167.CDS.907 | -
ATP:nucleoside-diphosphate phosphatransferase | ATP + dCDP ⇌ ADP + dCTP | cytoplasm | 2.7.4.6 | kb|g.236167.CDS.907 | -
ATP:nucleoside-diphosphate phosphatransferase | ATP + IDP ⇌ ADP + ITP | cytoplasm | 2.7.4.6 | kb|g.236167.CDS.907 | -
ATP:nucleoside-diphosphate phosphatransferase | ATP + dTDP ⇌ TTP + ADP | cytoplasm | 2.7.4.6 | kb|g.236167.CDS.907 | -
ATP:nucleoside-diphosphate phosphatransferase | ATP + dGDP ⇌ ADP + dGTP | cytoplasm | 2.7.4.6 | kb|g.236167.CDS.907 | -
ATP:nucleoside-diphosphate phosphatransferase | ATP + GDP ⇌ ADP + GTP | cytoplasm | 2.7.4.6 | kb|g.236167.CDS.907 | -